Fatty acid biosynthesis - Sphingopyxis sp. FD7
KEGG pathway spfd00061
Organism: Sphingopyxis sp. FD7 (Prokaryotes > Bacteria > Alphaproteobacteria > Sphingopyxis)
Genes are placed on KEGG's reference pathway by orthology. The organism may not use every step.
Only part of this genome's gene assignments is listed here.
Class: Metabolism > Lipid metabolism

Fatty acid biosynthesis, elongation (module M00083, complete in this genome)
1. Acetyl-[acyl-carrier protein] + Malonyl-[acyl-carrier protein] => Acetoacetyl-[acp]. Acetyl-[acyl-carrier protein] + Malonyl-[acyl-carrier protein] <=> Acetoacetyl-[acp] + CO2 + Acyl-carrier protein (R04355, EC 2.3.1.179). Catalysed by 3-oxoacyl-[acyl-carrier-protein] synthase II: SPYCA_2385.
2. Acetoacetyl-[acp] <=> (3R)-3-Hydroxybutanoyl-[acyl-carrier protein]. Reaction R04533.
3. (3R)-3-Hydroxybutanoyl-[acyl-carrier protein] <=> But-2-enoyl-[acyl-carrier protein]. (3R)-3-Hydroxybutanoyl-[acyl-carrier protein] <=> But-2-enoyl-[acyl-carrier protein] + H2O (R04428, EC 4.2.1.59). Catalysed by 3-hydroxyacyl-[acyl-carrier-protein] dehydratase: SPYCA_0572.
4. But-2-enoyl-[acyl-carrier protein] <=> Butyryl-[acp]. Butyryl-[acp] + NAD+ <=> But-2-enoyl-[acyl-carrier protein] + NADH + H+ (R04429, EC 1.3.1.9). Catalysed by enoyl-[acyl-carrier protein] reductase I: SPYCA_2113; enoyl-[acyl-carrier protein] reductase II: SPYCA_0429. Alternatively: Butyryl-[acp] + NADP+ <=> But-2-enoyl-[acyl-carrier protein] + NADPH + H+ (R04430, EC 1.3.1.10). Catalysed by enoyl-[acyl-carrier protein] reductase I: SPYCA_2113.
5. Butyryl-[acp] + Malonyl-[acyl-carrier protein] => 3-Oxohexanoyl-[acp]. Butyryl-[acp] + Malonyl-[acyl-carrier protein] <=> 3-Oxohexanoyl-[acp] + CO2 + Acyl-carrier protein (R04952, EC 2.3.1.179). Catalysed by 3-oxoacyl-[acyl-carrier-protein] synthase II: SPYCA_2385.
6. 3-Oxohexanoyl-[acp] <=> (3R)-3-Hydroxyhexanoyl-[acyl-carrier protein]. Reaction R04953.
7. (3R)-3-Hydroxyhexanoyl-[acyl-carrier protein] <=> trans-Hex-2-enoyl-[acp]. (3R)-3-Hydroxyhexanoyl-[acyl-carrier protein] <=> trans-Hex-2-enoyl-[acp] + H2O (R04954, EC 4.2.1.59). Catalysed by 3-hydroxyacyl-[acyl-carrier-protein] dehydratase: SPYCA_0572.
8. trans-Hex-2-enoyl-[acp] <=> Hexanoyl-[acp]. Hexanoyl-[acp] + NAD+ <=> trans-Hex-2-enoyl-[acp] + NADH + H+ (R04955, EC 1.3.1.9). Catalysed by enoyl-[acyl-carrier protein] reductase I: SPYCA_2113; enoyl-[acyl-carrier protein] reductase II: SPYCA_0429. Alternatively: Hexanoyl-[acp] + NADP+ <=> trans-Hex-2-enoyl-[acp] + NADPH + H+ (R04956, EC 1.3.1.10). Catalysed by enoyl-[acyl-carrier protein] reductase I: SPYCA_2113.
9. Hexanoyl-[acp] + Malonyl-[acyl-carrier protein] => 3-Oxooctanoyl-[acp]. Hexanoyl-[acp] + Malonyl-[acyl-carrier protein] <=> 3-Oxooctanoyl-[acp] + CO2 + Acyl-carrier protein (R04957, EC 2.3.1.179). Catalysed by 3-oxoacyl-[acyl-carrier-protein] synthase II: SPYCA_2385.
10. 3-Oxooctanoyl-[acp] <=> (3R)-3-Hydroxyoctanoyl-[acyl-carrier protein]. Reaction R04536.
11. (3R)-3-Hydroxyoctanoyl-[acyl-carrier protein] <=> trans-Oct-2-enoyl-[acp]. (3R)-3-Hydroxyoctanoyl-[acyl-carrier protein] <=> trans-Oct-2-enoyl-[acp] + H2O (R04537, EC 4.2.1.59). Catalysed by 3-hydroxyacyl-[acyl-carrier-protein] dehydratase: SPYCA_0572.
12. trans-Oct-2-enoyl-[acp] <=> Octanoyl-[acp]. Octanoyl-[acp] + NAD+ <=> trans-Oct-2-enoyl-[acp] + NADH + H+ (R04958, EC 1.3.1.9). Catalysed by enoyl-[acyl-carrier protein] reductase I: SPYCA_2113; enoyl-[acyl-carrier protein] reductase II: SPYCA_0429. Alternatively: Octanoyl-[acp] + NADP+ <=> trans-Oct-2-enoyl-[acp] + NADPH + H+ (R04959, EC 1.3.1.10). Catalysed by enoyl-[acyl-carrier protein] reductase I: SPYCA_2113.
13. Octanoyl-[acp] + Malonyl-[acyl-carrier protein] => 3-Oxodecanoyl-[acp]. Octanoyl-[acp] + Malonyl-[acyl-carrier protein] <=> 3-Oxodecanoyl-[acp] + CO2 + Acyl-carrier protein (R04960, EC 2.3.1.179). Catalysed by 3-oxoacyl-[acyl-carrier-protein] synthase II: SPYCA_2385.
14. 3-Oxodecanoyl-[acp] <=> (3R)-3-Hydroxydecanoyl-[acyl-carrier protein]. Reaction R04534.
15. (3R)-3-Hydroxydecanoyl-[acyl-carrier protein] <=> trans-Dec-2-enoyl-[acp]. (3R)-3-Hydroxydecanoyl-[acyl-carrier protein] <=> trans-Dec-2-enoyl-[acp] + H2O (R04535, EC 4.2.1.59). Catalysed by 3-hydroxyacyl-[acyl-carrier-protein] dehydratase: SPYCA_0572.
16. trans-Dec-2-enoyl-[acp] <=> Decanoyl-[acp]. Decanoyl-[acp] + NAD+ <=> trans-Dec-2-enoyl-[acp] + NADH + H+ (R04961, EC 1.3.1.9). Catalysed by enoyl-[acyl-carrier protein] reductase I: SPYCA_2113; enoyl-[acyl-carrier protein] reductase II: SPYCA_0429. Alternatively: Decanoyl-[acp] + NADP+ <=> trans-Dec-2-enoyl-[acp] + NADPH + H+ (R04962, EC 1.3.1.10). Catalysed by enoyl-[acyl-carrier protein] reductase I: SPYCA_2113.
17. Decanoyl-[acp] + Malonyl-[acyl-carrier protein] => 3-Oxododecanoyl-[acp]. Decanoyl-[acp] + Malonyl-[acyl-carrier protein] <=> 3-Oxododecanoyl-[acp] + CO2 + Acyl-carrier protein (R04963, EC 2.3.1.179). Catalysed by 3-oxoacyl-[acyl-carrier-protein] synthase II: SPYCA_2385.
18. 3-Oxododecanoyl-[acp] <=> (3R)-3-Hydroxydodecanoyl-[acyl-carrier protein]. Reaction R04964.
19. (3R)-3-Hydroxydodecanoyl-[acyl-carrier protein] <=> trans-Dodec-2-enoyl-[acp]. (3R)-3-Hydroxydodecanoyl-[acyl-carrier protein] <=> trans-Dodec-2-enoyl-[acp] + H2O (R04965, EC 4.2.1.59). Catalysed by 3-hydroxyacyl-[acyl-carrier-protein] dehydratase: SPYCA_0572.
20. trans-Dodec-2-enoyl-[acp] <=> Dodecanoyl-[acyl-carrier protein]. Dodecanoyl-[acyl-carrier protein] + NAD+ <=> trans-Dodec-2-enoyl-[acp] + NADH + H+ (R04724, EC 1.3.1.9). Catalysed by enoyl-[acyl-carrier protein] reductase I: SPYCA_2113; enoyl-[acyl-carrier protein] reductase II: SPYCA_0429. Alternatively: Dodecanoyl-[acyl-carrier protein] + NADP+ <=> trans-Dodec-2-enoyl-[acp] + NADPH + H+ (R04725, EC 1.3.1.10). Catalysed by enoyl-[acyl-carrier protein] reductase I: SPYCA_2113.
21. Dodecanoyl-[acyl-carrier protein] + Malonyl-[acyl-carrier protein] => 3-Oxotetradecanoyl-[acp]. Dodecanoyl-[acyl-carrier protein] + Malonyl-[acyl-carrier protein] <=> 3-Oxotetradecanoyl-[acp] + CO2 + Acyl-carrier protein (R04726, EC 2.3.1.179). Catalysed by 3-oxoacyl-[acyl-carrier-protein] synthase II: SPYCA_2385.
22. 3-Oxotetradecanoyl-[acp] <=> (3R)-3-Hydroxytetradecanoyl-[acyl-carrier protein]. Reaction R04566.
23. (3R)-3-Hydroxytetradecanoyl-[acyl-carrier protein] <=> trans-Tetradec-2-enoyl-[acp]. (3R)-3-Hydroxytetradecanoyl-[acyl-carrier protein] <=> trans-Tetradec-2-enoyl-[acp] + H2O (R04568, EC 4.2.1.59). Catalysed by 3-hydroxyacyl-[acyl-carrier-protein] dehydratase: SPYCA_0572.
24. trans-Tetradec-2-enoyl-[acp] <=> Tetradecanoyl-[acp]. Tetradecanoyl-[acp] + NAD+ <=> trans-Tetradec-2-enoyl-[acp] + NADH + H+ (R04966, EC 1.3.1.9). Catalysed by enoyl-[acyl-carrier protein] reductase I: SPYCA_2113; enoyl-[acyl-carrier protein] reductase II: SPYCA_0429. Alternatively: Tetradecanoyl-[acp] + NADP+ <=> trans-Tetradec-2-enoyl-[acp] + NADPH + H+ (R04967, EC 1.3.1.10). Catalysed by enoyl-[acyl-carrier protein] reductase I: SPYCA_2113.
25. Tetradecanoyl-[acp] + Malonyl-[acyl-carrier protein] => 3-Oxohexadecanoyl-[acp]. Tetradecanoyl-[acp] + Malonyl-[acyl-carrier protein] <=> 3-Oxohexadecanoyl-[acp] + CO2 + Acyl-carrier protein (R04968, EC 2.3.1.179). Catalysed by 3-oxoacyl-[acyl-carrier-protein] synthase II: SPYCA_2385.
26. 3-Oxohexadecanoyl-[acp] <=> (3R)-3-Hydroxypalmitoyl-[acyl-carrier protein]. Reaction R04543.
27. (3R)-3-Hydroxypalmitoyl-[acyl-carrier protein] <=> trans-Hexadec-2-enoyl-[acp]. (3R)-3-Hydroxypalmitoyl-[acyl-carrier protein] <=> trans-Hexadec-2-enoyl-[acp] + H2O (R04544, EC 4.2.1.59). Catalysed by 3-hydroxyacyl-[acyl-carrier-protein] dehydratase: SPYCA_0572.
28. trans-Hexadec-2-enoyl-[acp] <=> Hexadecanoyl-[acp]. Hexadecanoyl-[acp] + NAD+ <=> trans-Hexadec-2-enoyl-[acp] + NADH + H+ (R04969, EC 1.3.1.9). Catalysed by enoyl-[acyl-carrier protein] reductase I: SPYCA_2113; enoyl-[acyl-carrier protein] reductase II: SPYCA_0429. Alternatively: Hexadecanoyl-[acp] + NADP+ <=> trans-Hexadec-2-enoyl-[acp] + NADPH + H+ (R04970, EC 1.3.1.10). Catalysed by enoyl-[acyl-carrier protein] reductase I: SPYCA_2113.

Fatty acid biosynthesis, initiation (module M00082, partly present)
1. Acetyl-CoA <=> Malonyl-CoA. ATP + Acetyl-CoA + HCO3- <=> ADP + Orthophosphate + Malonyl-CoA (R00742, EC 6.4.1.2). Catalysed by acetyl-CoA carboxylase, biotin carboxylase subunit: accC (SPYCA_1653); acetyl-CoA carboxylase carboxyl transferase subunit alpha: accA (SPYCA_1974); acetyl-CoA carboxylase carboxyl transferase subunit beta: SPYCA_1594; acetyl-CoA carboxylase biotin carboxyl carrier protein: SPYCA_1652.
2. Malonyl-CoA => Malonyl-[acyl-carrier protein]. Reaction R01626.
3. From the substrate of step 1: Acetyl-CoA => Acetyl-[acyl-carrier protein]. Reaction R01624.
4. Acetyl-[acyl-carrier protein] + Malonyl-[acyl-carrier protein] => Acetoacetyl-[acp]. Reaction R04355 (SPYCA_2385), as in step 1 of module M00083.
* Alternative to steps 3-4: Acetyl-CoA + Malonyl-[acyl-carrier protein] => Acetoacetyl-[acp]. Acetyl-CoA + Malonyl-[acyl-carrier protein] <=> Acetoacetyl-[acp] + CoA + CO2 (R10707, EC 2.3.1.180). Catalysed by 3-oxoacyl-[acyl-carrier-protein] synthase III: fabH (SPYCA_1563).

Further reactions
* Acyl-[acyl-carrier protein] + Malonyl-[acyl-carrier protein] => 3-Oxoacyl-[acyl-carrier protein]. Acyl-[acyl-carrier protein] + Malonyl-[acyl-carrier protein] <=> 3-Oxoacyl-[acyl-carrier protein] + CO2 + Acyl-carrier protein (R02768, EC 2.3.1.179). Catalysed by 3-oxoacyl-[acyl-carrier-protein] synthase II: SPYCA_2385.
* (3R)-3-Hydroxyacyl-[acyl-carrier protein] <=> trans-2,3-Dehydroacyl-[acyl-carrier protein]. (3R)-3-Hydroxyacyl-[acyl-carrier protein] <=> trans-2,3-Dehydroacyl-[acyl-carrier protein] + H2O (R10208, EC 4.2.1.59). Catalysed by 3-hydroxyacyl-[acyl-carrier-protein] dehydratase: SPYCA_0572.
* trans-2,3-Dehydroacyl-[acyl-carrier protein] <=> Acyl-[acyl-carrier protein]. Acyl-[acyl-carrier protein] + NAD+ <=> trans-2,3-Dehydroacyl-[acyl-carrier protein] + NADH + H+ (R01403, EC 1.3.1.9). Catalysed by enoyl-[acyl-carrier protein] reductase I: SPYCA_2113; enoyl-[acyl-carrier protein] reductase II: SPYCA_0429.
* trans-2,3-Dehydroacyl-[acyl-carrier protein] <=> Acyl-[acyl-carrier protein]. Acyl-[acyl-carrier protein] + NADP+ <=> trans-2,3-Dehydroacyl-[acyl-carrier protein] + NADPH + H+ (R01404, EC 1.3.1.10). Catalysed by enoyl-[acyl-carrier protein] reductase I: SPYCA_2113.
* Hexadecanoyl-[acp] + Malonyl-[acyl-carrier protein] => 3-Oxostearoyl-[acp]. Hexadecanoyl-[acp] + Malonyl-[acyl-carrier protein] <=> 3-Oxostearoyl-[acp] + Acyl-carrier protein + CO2 (R07762, EC 2.3.1.179). Catalysed by 3-oxoacyl-[acyl-carrier-protein] synthase II: SPYCA_2385.
* (3R)-3-Hydroxyoctadecanoyl-[acyl-carrier protein] <=> (2E)-Octadecenoyl-[acp]. (3R)-3-Hydroxyoctadecanoyl-[acyl-carrier protein] <=> (2E)-Octadecenoyl-[acp] + H2O (R07764, EC 2.3.1.-, 4.2.1.-). Catalysed by 3-hydroxyacyl-[acyl-carrier-protein] dehydratase: SPYCA_0572.
* (2E)-Octadecenoyl-[acp] <=> Octadecanoyl-[acyl-carrier protein]. (2E)-Octadecenoyl-[acp] + NADH + H+ <=> Octadecanoyl-[acyl-carrier protein] + NAD+ (R07765, EC 1.3.1.9). Catalysed by enoyl-[acyl-carrier protein] reductase I: SPYCA_2113; enoyl-[acyl-carrier protein] reductase II: SPYCA_0429.

Modules complete in this genome
* Fatty acid biosynthesis, elongation (M00083)
